One subsystem of Gut microbiome atlas model msp_0385, a genome-scale metabolic model of [Ruminococcaceae] bacterium D16 / Clostridiales bacterium Choco116 (metagenomic species pangenome msp_0385): 3 reactions.
The model file names no subsystems; reactions are grouped by the subsystem or pathway that their identifiers have in BiGG, VMH, KEGG or MetaCyc, so a group may be only a fragment of its pathway.

1. D-Fructose-6-phosphate D-erythrose-4-phosphate-lyase, EC 4.1.2.9, 4.1.2.22
   Phosphate + H+ + D-fructose-6-phosphate → H2O + Acetylphosphate + D-Erythrose4-phosphate  (cytosol)

2. D-Fructose 6-phosphate:D-glyceraldehyde-3-phosphate glycolaldehyde, EC 2.2.1.1
   D-fructose-6-phosphate + Glyceraldehyde3-phosphate ⇌ D-Xylulose5-phosphate + D-Erythrose4-phosphate  (cytosol)

3. Sedoheptulose 1,7-bisphosphate D-glyceraldehyde-3-phosphate-lyase, EC 4.1.2.13
   Sedoheptulose 1,7-bisphosphate ⇌ Glycerone-phosphate + D-Erythrose4-phosphate  (cytosol)

Subsystem: Carbon fixation in photosynthetic organisms